One subsystem of AGORA2 Escherichia coli O104 H4 str Ec11 4987, a genome-scale metabolic model of Escherichia coli O104 H4 str Ec11 4987, version 2.01: 4 reactions and 4 genes.

- Dimethylallyl diphosphate + Isopentenyl diphosphate -> Geranyl diphosphate + Diphosphate in the cytosol. Dimethylallyltranstransferase (EC 2.5.1.1), encoded by (BAE69_RS19025 or WP_000347235.1) and BAE69_RS09780 and unknown genes.
- Geranyl diphosphate + Isopentenyl diphosphate -> Farnesyl diphosphate + Diphosphate in the cytosol. Geranyltranstransferase (EC 2.5.1.10), encoded by ((WP_000347235.1 or BAE69_RS19025) and unknown gene and BAE69_RS09780 and unknown gene) or (WP_000347235.1 or BAE69_RS19025).
- Farnesyl diphosphate + Isopentenyl diphosphate -> 2-trans,6-trans,10-trans-geranylgeranyl diphosphate(3-) + Diphosphate in the cytosol. Farnesyltranstransferase (EC 2.5.1.29), encoded by BAE69_RS09780.
- Farnesyl diphosphate + Isopentenyl diphosphate -> Diphosphate + trans,trans,cis-Geranylgeranyl diphosphate in the cytosol. Farnesyltranstransferase (Trans, Trans, Cis-Geranylgeranyl Diphosphate-Generating) (EC 2.5.1.-), encoded by BAE69_RS17695.

Subsystem: Cholesterol metabolism